One subsystem of Gut microbiome atlas model msp_0655, a genome-scale metabolic model of [Ruminococcus] sp. 2789STDY5608817 / [Eubacterium] sp. 2789STDY5834872 (metagenomic species pangenome msp_0655): 21 reactions.
The model file names no subsystems; reactions are grouped by the subsystem or pathway that their identifiers have in BiGG, VMH, KEGG or MetaCyc, so a group may be only a fragment of its pathway.

reaction | equation | compartment | EC | gene rule | PMID
ATP:oxaloacetate carboxy-lyase (transphosphorylating) | ATP + Oxaloacetate + H+ → ADP + CO2 + Phosphoenolpyruvate | cytosol | 4.1.1.49 | - | -
ATP:pyruvate O2-phosphotransferase | ADP + Phosphoenolpyruvate → ATP + Pyruvate | cytosol | 2.7.1.40 | - | -
pyruvate:thiamin diphosphate acetaldehydetransferase | Pyruvate + TPP + H+ → CO2 + 2-Hydroxyethyl-ThPP | cytosol | 1.2.4.1, 2.2.1.6, 4.1.1.1 | - | -
2-(alpha-Hydroxyethyl)thiamine diphosphate:lipoamide | Lipoamide + 2-Hydroxyethyl-ThPP → TPP + S-Acetyldihydrolipoamide | cytosol | 1.2.4.1 | - | -
acetyl-CoA:enzyme N6-(dihydrolipoyl)lysine S-acetyltransferase | Acetyl-CoA + Dihydrolipoamide ⇌ CoA + S-Acetyldihydrolipoamide | cytosol | 2.3.1.12 | - | -
pyruvate:ferredoxin 2-oxidoreductase (CoA-acetylating) | CoA + Pyruvate + 2 Oxidizedferredoxin → CO2 + Acetyl-CoA + 2 H+ + 2 Reducedferredoxin | cytosol | 1.2.7.1 | - | -
2-Phospho-D-glycerate hydro-lyase | 2-Phospho-D-glycerate ⇌ H2O + Phosphoenolpyruvate | cytosol | 4.2.1.11 | - | -
Ethanol:NAD+ oxidoreductase | NAD + Ethanol ⇌ NADH + H+ + Acetaldehyde | cytosol | 1.1.1.1, 1.1.1.71 | - | -
Acetaldehyde:NAD+ oxidoreductase | H2O + NAD + Acetaldehyde → NADH + Acetate + 2 H+ | cytosol | 1.2.1.3, 1.2.1.5 | - | -
alpha-D-Glucose 1-phosphate 1,6-phosphomutase | Glucose-1-phosphate ⇌ D-glucose-6-phosphate | cytosol | 5.4.2.2, 5.4.2.5 | - | -
alpha-D-Glucose 6-phosphate ketol-isomerase | D-glucose-6-phosphate ⇌ beta-D-Glucose 6-phosphate | cytosol | 5.1.3.15, 5.3.1.9 | - | -
beta-D-Glucose 6-phosphate ketol-isomerase | beta-D-Glucose 6-phosphate ⇌ D-fructose-6-phosphate | cytosol | 5.3.1.9 | - | -
D-Glyceraldehyde-3-phosphate ketol-isomerase | Glyceraldehyde3-phosphate ⇌ Glycerone-phosphate | cytosol | 5.3.1.1 | - | -
D-Glyceraldehyde-3-phosphate:NAD+ oxidoreductase(phosphorylating) | NAD + Phosphate + Glyceraldehyde3-phosphate ⇌ NADH + 1,3-Bisphospho-D-glycerate | cytosol | 1.2.1.12, 1.2.1.13, 1.2.1.59 | - | -
ATP:3-phospho-D-glycerate 1-phosphotransferase | ADP + 1,3-Bisphospho-D-glycerate → ATP + H+ + 3-Phosphoglycerate | cytosol | 2.7.2.3 | - | -
2-Phospho-D-glycerate 2,3-phosphomutase | 2-Phospho-D-glycerate ⇌ 3-Phosphoglycerate | cytosol | 5.4.2.1, 5.4.2.4 | - | -
alpha-D-Glucose 1-epimerase | D-Glucose ⇌ beta-D-Glucose | cytosol | 5.1.3.3 | - | -
ATP:D-glucose 6-phosphotransferase | ATP + beta-D-Glucose → ADP + beta-D-Glucose 6-phosphate | cytosol | 2.7.1.1, 2.7.1.2 | - | -
Protein-N(pai)-phosphohistidine:sugar N(pai)-phosphotransferase | D-Glucose + H+ + Protein N-pros-phosphohistidine → D-glucose-6-phosphate + Protein histidine | cytosol | 2.7.1.69 | - | -
Protein-N(pai)-phosphohistidine:sugar N(pai)-phosphotransferase | H+ + Salicin + Protein N-pros-phosphohistidine → Salicin-6P + Protein histidine | cytosol | 2.7.1.69 | - | -
Protein-N(pai)-phosphohistidine:sugar N(pai)-phosphotransferase | H+ + Ursin + Protein N-pros-phosphohistidine → Arbutin-6P + Protein histidine | cytosol | 2.7.1.69 | - | -

Subsystem: Glycolysis / Gluconeogenesis